AGORA 1.03 Brevibacillus borstelensis AK1: Glutathione metabolism
Organism: Brevibacillus borstelensis AK1
5 reactions and 11 genes.

1. Alanyl Aminopeptidase (Cys-Gly), EC 3.4.11.1, 3.4.11.2, 3.4.11.23
   L-cysteinylglycine + H2O -> L-cysteine + Glycine  (cytosol)
   Genes: (g.31926.CDS.1640 or g.31926.CDS.3882 or g.31926.CDS.3408) or (g.31926.CDS.3750 or g.31926.CDS.3734) or (g.31926.CDS.3184 or g.31926.CDS.1414)

2. 5-Oxoproline Amidohydrolase (ATP-Hydrolysing) (Ir)
   5-oxoprolinate + ATP + 2 H2O -> ADP + L-glutamate(1-) + H+ + phosphate  (cytosol)
   Genes: g.31926.CDS.2048

3. (5-Glutamyl)-peptide:amino-acid 5-glutamyltransferase
   L-3-Cyanoalanine + L-glutamate(1-) + H+ <-> gamma-Glutamyl-beta-cyanoalanine + H2O  (cytosol)
   Genes: g.31926.CDS.2471 or g.31926.CDS.3076 or g.31926.CDS.596

4. (5-Glutamyl)-peptide:amino-acid 5-glutamyltransferase
   L-3-Cyanoalanine + L-glutamate(1-) + 2 H+ -> gamma-Glutamyl-3-aminopropiononitrile + CO2 + H2O  (cytosol)
   Genes: g.31926.CDS.2471 or g.31926.CDS.3076 or g.31926.CDS.596

5. Gamma-glutamyltransferase
   L-cysteinylglycine + L-glutamate(1-) -> Reduced glutathione + H2O  (cytosol)
   Genes: g.31926.CDS.2471 or g.31926.CDS.3076 or g.31926.CDS.596